One subsystem of AGORA2 Bacillus cereus VD014, a genome-scale metabolic model of Bacillus cereus VD014, version 2.01: 3 reactions and 28 genes.

1. Glycodeoxycholate hydrolysis by bile salt hydrolase (EC 3.5.1.24)
   Glycodeoxycholic Acid + H2O → deoxycholic acid + Glycine + H+  (extracellular space)
   Genes: WP_000540620.1 or WP_000874047.1 or IIA_RS10370 or WP_000405775.1 or WP_001240655.1 or WP_001021943.1 or WP_000499495.1 or IIA_RS22410 or IIA_RS24740 or IIA_RS29160 or WP_000020118.1 or WP_000135279.1 or IIA_RS25005 or WP_033673070.1 or IIA_RS03930 or WP_000731448.1 or IIA_RS10080 or WP_002163863.1 or WP_000742989.1 or WP_000402976.1 or IIA_RS17055 or IIA_RS28025 or IIA_RS03855 or WP_000540656.1 or IIA_RS15240 or IIA_RS11660

2. rxn03289
   3alpha,7alpha,12alpha,24-Tetrahydroxy-5beta-cholestanoyl-CoA + NAD+ ⇌ 3alpha,7alpha,12alpha-trihydroxy-24-oxo-5beta-cholestan-26-oyl-CoA(4-) + H+ + NADH  (cytosol)
   Genes: IIA_RS23995 or WP_000486395.1

3. Taurodeoxycholate hydrolysis by bile salt hydrolase (EC 3.5.1.24)
   H2O + Taurodeoxycholic acid → deoxycholic acid + Taurine  (extracellular space)
   Genes: IIA_RS22410 or WP_001021943.1 or WP_000499495.1 or WP_001240655.1 or IIA_RS24740 or WP_000405775.1 or IIA_RS10370 or WP_000540620.1 or WP_000874047.1 or WP_000731448.1 or IIA_RS10080 or WP_002163863.1 or IIA_RS25005 or IIA_RS03930 or WP_033673070.1 or WP_000020118.1 or WP_000135279.1 or IIA_RS29160 or WP_000742989.1 or IIA_RS11660 or IIA_RS15240 or IIA_RS03855 or WP_000540656.1 or WP_000402976.1 or IIA_RS28025 or IIA_RS17055

Subsystem: Bile acid metabolism